One subsystem of Path2Models BMID000000142156, a genome-scale metabolic model of Salmonella paratyphi B (strain ATCC BAA-1250 / SPB7): 1 reaction and 4 genes.
The model assigns no subsystems; reactions are grouped by the KEGG pathway of their KEGG reaction, so a group may be only a fragment of its pathway. Arrows are two-way because the pipeline did not curate directions.

1. Acetyl-CoA:carbon-dioxide ligase (ADP-forming), EC 6.4.1.2
   H(+) + malonyl-CoA(5-) + ADP + phosphate <=> acetyl-CoA(4-) + ATP + bicarbonate  (intracellular)
   Genes: SPAB_00296 or SPAB_00604 or SPAB_04210 or SPAB_04211

Genes: SPAB_00296, SPAB_00604, SPAB_04210, SPAB_04211

Subsystem: Aflatoxin biosynthesis